A KEGG organism pathway
Organism: Burkholderia latens (Prokaryotes > Bacteria > Betaproteobacteria > Burkholderia)
Derived from the reference map by orthology, which does not show that the pathway is active here.

[Reaction sequence 1]
1) ADP => dADP. dADP + Thioredoxin disulfide + H2O <=> Thioredoxin + ADP (R02017, EC 1.17.4.1). Catalysed by ribonucleoside-diphosphate reductase alpha chain: WK25_02875; ribonucleoside-diphosphate reductase beta chain: WK25_02880.
2) dADP <=> dATP. ATP + dADP <=> ADP + dATP (R01137, EC 2.7.4.6). Catalysed by nucleoside-diphosphate kinase: WK25_08780.
3) New starting compound: GDP => dGDP. dGDP + Thioredoxin disulfide + H2O <=> GDP + Thioredoxin (R02019, EC 1.17.4.1). Catalysed by ribonucleoside-diphosphate reductase alpha chain: WK25_02875; ribonucleoside-diphosphate reductase beta chain: WK25_02880.
4) dGDP <=> dGTP. ATP + dGDP <=> ADP + dGTP (R01857, EC 2.7.4.6). Catalysed by nucleoside-diphosphate kinase: WK25_08780.
5) New starting compound: CDP => dCDP. dCDP + Thioredoxin disulfide + H2O <=> Thioredoxin + CDP (R02024, EC 1.17.4.1). Catalysed by ribonucleoside-diphosphate reductase alpha chain: WK25_02875; ribonucleoside-diphosphate reductase beta chain: WK25_02880.
6) dCDP <=> dCTP. ATP + dCDP <=> ADP + dCTP (R02326, EC 2.7.4.6). Catalysed by nucleoside-diphosphate kinase: WK25_08780.
7) New starting compound: UDP <=> dUDP. dUDP + Thioredoxin disulfide + H2O <=> Thioredoxin + UDP (R02018, EC 1.17.4.1). Catalysed by ribonucleoside-diphosphate reductase alpha chain: WK25_02875; ribonucleoside-diphosphate reductase beta chain: WK25_02880.
8) dUDP <=> dUTP. ATP + dUDP <=> ADP + dUTP (R02331, EC 2.7.4.6). Catalysed by nucleoside-diphosphate kinase: WK25_08780.

[Reaction sequence 2]
1) UDP <=> dUDP. Reaction R02018 (WK25_02875, WK25_02880), as in step 7 of reaction sequence 1.
2) dUDP <=> dUTP. Reaction R02331 (WK25_08780), as in step 8 of reaction sequence 1.
3) dUTP => dUMP. dUTP + H2O <=> dUMP + Diphosphate (R02100, EC 3.6.1.23). Catalysed by dUTP diphosphatase: WK25_12200.
4) dUMP => dTMP. dUMP + 5,10-Methylenetetrahydrofolate <=> Dihydrofolate + dTMP (R02101, EC 2.1.1.45). Catalysed by thymidylate synthase: thyA (WK25_05135).
5) dTMP => dTDP. ATP + dTMP <=> ADP + dTDP (R02094, EC 2.7.4.9). Catalysed by dTMP kinase: tmk (WK25_09165).
6) dTDP <=> dTTP. ATP + dTDP <=> ADP + dTTP (R02093, EC 2.7.4.6). Catalysed by nucleoside-diphosphate kinase: WK25_08780.

[Reaction sequence 3]
1) IMP => Xanthosine 5'-phosphate. IMP + NAD+ + H2O <=> Xanthosine 5'-phosphate + NADH + H+ (R01130, EC 1.1.1.205). Catalysed by IMP dehydrogenase: WK25_09590.
2) Xanthosine 5'-phosphate => GMP. ATP + Xanthosine 5'-phosphate + Ammonia <=> AMP + Diphosphate + GMP (R01230, EC 6.3.5.2). Catalysed by GMP synthase (glutamine-hydrolysing): WK25_02330, guaA (WK25_09580). Alternatively: ATP + Xanthosine 5'-phosphate + L-Glutamine + H2O <=> AMP + Diphosphate + GMP + L-Glutamate (R01231, EC 6.3.5.2). Catalysed by GMP synthase (glutamine-hydrolysing): WK25_02330, guaA.
3) GMP <=> GDP. ATP + GMP <=> ADP + GDP (R00332, EC 2.7.4.8). Catalysed by guanylate kinase: WK25_04685.
4) GDP <=> GTP. ATP + GDP <=> ADP + GTP (R00330, EC 2.7.4.6). Catalysed by nucleoside-diphosphate kinase: WK25_08780.

[Reaction sequence 4]
1) UMP <=> UDP. ATP + UMP <=> ADP + UDP (R00158, EC 2.7.4.22). Catalysed by uridylate kinase: WK25_09720.
2) UDP <=> UTP. ATP + UDP <=> ADP + UTP (R00156, EC 2.7.4.6). Catalysed by nucleoside-diphosphate kinase: WK25_08780.
3) UTP => CTP. ATP + UTP + Ammonia <=> ADP + Orthophosphate + CTP (R00571, EC 6.3.4.2). Catalysed by CTP synthase: pyrG (WK25_10210). Alternatively: ATP + UTP + L-Glutamine + H2O <=> ADP + Orthophosphate + CTP + L-Glutamate (R00573, EC 6.3.4.2). Catalysed by CTP synthase: pyrG.
4) CTP <=> CDP. ATP + CDP <=> ADP + CTP (R00570, EC 2.7.4.6). Catalysed by nucleoside-diphosphate kinase: WK25_08780.

[Reaction sequence 5 (genes listed for only part of it)]
1) AMP => IMP. Reaction R00181. No gene is listed for this step.
2) IMP => Inosine. IMP + H2O <=> Inosine + Orthophosphate (R01126, EC 3.1.3.5). Catalysed by 5'/3'-nucleotidase: WK25_08820, WK25_20065.
3) From the substrate of step 1: AMP => Adenosine. AMP + H2O <=> Adenosine + Orthophosphate (R00183, EC 3.1.3.5). Catalysed by 5'/3'-nucleotidase: WK25_08820, WK25_20065.
4) Adenosine => Inosine. Adenosine + H2O <=> Inosine + Ammonia (R01560, EC 3.5.4.4). Catalysed by purine-nucleoside/S-methyl-5'-thioadenosine phosphorylase / adenosine deaminase: WK25_08660.
5) Inosine <=> Hypoxanthine. Inosine + Orthophosphate <=> Hypoxanthine + alpha-D-Ribose 1-phosphate (R01863, EC 2.4.2.1). Catalysed by purine-nucleoside/S-methyl-5'-thioadenosine phosphorylase / adenosine deaminase: WK25_08660; purine/pyrimidine-nucleoside phosphorylase: WK25_25200.
6) Hypoxanthine => Xanthine. Hypoxanthine + NAD+ + H2O <=> Xanthine + NADH + H+ (R01768, EC 1.17.1.4). Catalysed by xanthine dehydrogenase YagR molybdenum-binding subunit: WK25_14290; xanthine dehydrogenase YagS FAD-binding subunit: WK25_14295; xanthine dehydrogenase FAD-binding subunit: WK25_17145; xanthine dehydrogenase small subunit: WK25_03875; xanthine dehydrogenase large subunit: WK25_03880; xanthine dehydrogenase YagT iron-sulfur-binding subunit: WK25_14300.
7) Xanthine => Urate. Xanthine + NAD+ + H2O <=> Urate + NADH + H+ (R02103, EC 1.17.1.4). Catalysed by xanthine dehydrogenase YagR molybdenum-binding subunit: WK25_14290; xanthine dehydrogenase YagS FAD-binding subunit: WK25_14295; xanthine dehydrogenase FAD-binding subunit: WK25_17145; xanthine dehydrogenase small subunit: WK25_03875; xanthine dehydrogenase large subunit: WK25_03880; xanthine dehydrogenase YagT iron-sulfur-binding subunit: WK25_14300.

[Reaction sequence 6]
1) IMP => N6-(1,2-Dicarboxyethyl)-AMP. GTP + IMP + L-Aspartate <=> GDP + Orthophosphate + N6-(1,2-Dicarboxyethyl)-AMP (R01135, EC 6.3.4.4). Catalysed by adenylosuccinate synthase: WK25_08705, WK25_17940.
2) N6-(1,2-Dicarboxyethyl)-AMP => AMP. N6-(1,2-Dicarboxyethyl)-AMP <=> Fumarate + AMP (R01083, EC 4.3.2.2). Catalysed by adenylosuccinate lyase: WK25_03195.
3) AMP <=> ADP. ATP + AMP <=> 2 ADP (R00127, EC 2.7.4.3). Catalysed by adenylate kinase: WK25_12360.
4) ADP <=> ATP. ATP + NDP <=> ADP + Nucleoside triphosphate (R00331, EC 2.7.4.6). Catalysed by nucleoside-diphosphate kinase: WK25_08780.

[Reaction sequence 7]
1) GMP => Guanosine. GMP + H2O <=> Guanosine + Orthophosphate (R01227, EC 3.1.3.5). Catalysed by 5'/3'-nucleotidase: WK25_08820, WK25_20065.
2) Guanosine <=> Guanine. Guanosine + Orthophosphate <=> Guanine + alpha-D-Ribose 1-phosphate (R02147, EC 2.4.2.1). Catalysed by purine-nucleoside/S-methyl-5'-thioadenosine phosphorylase / adenosine deaminase: WK25_08660; purine/pyrimidine-nucleoside phosphorylase: WK25_25200.
3) Guanine => Xanthine. Guanine + H2O <=> Xanthine + Ammonia (R01676, EC 3.5.4.3). Catalysed by guanine deaminase: WK25_04795.
4) Xanthine => Urate. Reaction R02103 (WK25_14290, WK25_14295, WK25_17145, WK25_03875, WK25_03880, WK25_14300), as in step 7 of reaction sequence 5.

[Further reactions]
* AMP => Adenine. AMP + H2O <=> Adenine + D-Ribose 5-phosphate (R00182, EC 3.2.2.4). Catalysed by AMP nucleosidase: WK25_21980.
* Adenine <=> AMP. AMP + Diphosphate <=> Adenine + 5-Phospho-alpha-D-ribose 1-diphosphate (R00190, EC 2.4.2.7). Catalysed by adenine phosphoribosyltransferase: WK25_13420.
* Adenine => Hypoxanthine. Adenine + H2O <=> Hypoxanthine + Ammonia (R01244, EC 3.5.4.2). Catalysed by adenine deaminase: WK25_04805.
* Hypoxanthine => IMP. IMP + Diphosphate <=> Hypoxanthine + 5-Phospho-alpha-D-ribose 1-diphosphate (R01132, EC 2.4.2.8). Catalysed by hypoxanthine phosphoribosyltransferase: WK25_02850.
* dGTP => Deoxyguanosine. dGTP + H2O <=> Deoxyguanosine + Triphosphate (R01856, EC 3.1.5.1). Catalysed by dGTPase: WK25_00730.
* dGMP => Deoxyguanosine. dGMP + H2O <=> Deoxyguanosine + Orthophosphate (R01968, EC 3.1.3.5). Catalysed by 5'/3'-nucleotidase: WK25_08820, WK25_20065.
* Guanine => GMP. GMP + Diphosphate <=> Guanine + 5-Phospho-alpha-D-ribose 1-diphosphate (R01229, EC 2.4.2.8). Catalysed by hypoxanthine phosphoribosyltransferase: WK25_02850.
* dGMP <=> dGDP. ATP + dGMP <=> ADP + dGDP (R02090, EC 2.7.4.8). Catalysed by guanylate kinase: WK25_04685.
* Cytosine => Uracil. Cytosine + H2O <=> Uracil + Ammonia (R00974, EC 3.5.4.1). Catalysed by cytosine/creatinine deaminase: WK25_24045.
* Uracil => UMP. UMP + Diphosphate <=> Uracil + 5-Phospho-alpha-D-ribose 1-diphosphate (R00966, EC 2.4.2.9). Catalysed by uracil phosphoribosyltransferase: WK25_11200; pyrimidine operon attenuation protein / uracil phosphoribosyltransferase: WK25_04050.
* UMP => Uridine. UMP + H2O <=> Uridine + Orthophosphate (R00963, EC 3.1.3.5). Catalysed by 5'/3'-nucleotidase: WK25_08820, WK25_20065.
* Uridine <=> Uracil. Uridine + Orthophosphate <=> Uracil + alpha-D-Ribose 1-phosphate (R01876, EC 2.4.2.2). Catalysed by purine/pyrimidine-nucleoside phosphorylase: WK25_25200.
* CMP => Cytidine. CMP + H2O <=> Cytidine + Orthophosphate (R00511, EC 3.1.3.5). Catalysed by 5'/3'-nucleotidase: WK25_08820, WK25_20065.
* CMP <=> CDP. ATP + CMP <=> ADP + CDP (R00512, EC 2.7.4.25). Catalysed by CMP/dCMP kinase: WK25_04940.
* Cytidine <=> Cytosine. Cytidine + Orthophosphate <=> Cytosine + alpha-D-Ribose 1-phosphate (R02296, EC 2.4.2.2). Catalysed by purine/pyrimidine-nucleoside phosphorylase: WK25_25200.
* dUMP => dUDP. ATP + dUMP <=> ADP + dUDP (R02098, EC 2.7.4.9). Catalysed by dTMP kinase: tmk.
* dUMP => Deoxyuridine. dUMP + H2O <=> Deoxyuridine + Orthophosphate (R02102, EC 3.1.3.5). Catalysed by 5'/3'-nucleotidase: WK25_08820, WK25_20065.
* dCMP => Deoxycytidine. dCMP + H2O <=> Deoxycytidine + Orthophosphate (R01664, EC 3.1.3.5). Catalysed by 5'/3'-nucleotidase: WK25_08820, WK25_20065.
* dCMP <=> dCDP. ATP + dCMP <=> ADP + dCDP (R01665, EC 2.7.4.25). Catalysed by CMP/dCMP kinase: WK25_04940.
* dCTP => dUTP. dCTP + H2O <=> dUTP + Ammonia (R02325, EC 3.5.4.13). Catalysed by dCTP deaminase: dcd (WK25_11800).
* dTMP => Thymidine. dTMP + H2O <=> Thymidine + Orthophosphate (R01569, EC 3.1.3.5). Catalysed by 5'/3'-nucleotidase: WK25_08820, WK25_20065.
* Thymidine <=> Thymine. Thymidine + Orthophosphate <=> Thymine + 2-Deoxy-D-ribose 1-phosphate (R01570, EC 2.4.2.2). Catalysed by purine/pyrimidine-nucleoside phosphorylase: WK25_25200.
* dTTP => dTMP. dTTP + H2O <=> dTMP + Diphosphate (R11323, EC 3.6.1.-). Catalysed by nucleoside triphosphate pyrophosphatase: WK25_11235.
* Adenosine <=> AMP. ATP + Adenosine <=> ADP + AMP (R00185, EC 2.7.1.20). Catalysed by adenosine kinase: WK25_02895.
* Adenosine <=> Adenine. Adenosine + Orthophosphate <=> Adenine + alpha-D-Ribose 1-phosphate (R01561, EC 2.4.2.1). Catalysed by purine-nucleoside/S-methyl-5'-thioadenosine phosphorylase / adenosine deaminase: WK25_08660; purine/pyrimidine-nucleoside phosphorylase: WK25_25200.
* Xanthine => Xanthosine 5'-phosphate. Xanthosine 5'-phosphate + Diphosphate <=> Xanthine + 5-Phospho-alpha-D-ribose 1-diphosphate (R02142, EC 2.4.2.8). Catalysed by hypoxanthine phosphoribosyltransferase: WK25_02850.
* Xanthosine 5'-phosphate => Xanthosine. Xanthosine 5'-phosphate + H2O <=> Xanthosine + Orthophosphate (R02719, EC 3.1.3.5). Catalysed by 5'/3'-nucleotidase: WK25_08820, WK25_20065.
* Xanthosine <=> Xanthine. Xanthosine + Orthophosphate <=> Xanthine + alpha-D-Ribose 1-phosphate (R02297, EC 2.4.2.1). Catalysed by purine/pyrimidine-nucleoside phosphorylase: WK25_25200.
* UTP => UMP. UTP + H2O <=> UMP + Diphosphate (R00662, EC 3.6.1.-). Catalysed by nucleoside triphosphate pyrophosphatase: WK25_11235.
* CTP => CMP. CTP + H2O <=> CMP + Diphosphate (R00515, EC 3.6.1.-). Catalysed by nucleoside triphosphate pyrophosphatase: WK25_11235.
* XTP => Xanthosine 5'-phosphate. XTP + H2O <=> Xanthosine 5'-phosphate + Diphosphate (R02720, EC 3.6.1.66). Catalysed by XTP/dITP diphosphohydrolase: WK25_04670.
* dIDP <=> dITP. ATP + dIDP <=> ADP + dITP (R03530, EC 2.7.4.6). Catalysed by nucleoside-diphosphate kinase: WK25_08780.
* dITP => 2'-Deoxyinosine 5'-phosphate. dITP + H2O <=> 2'-Deoxyinosine 5'-phosphate + Diphosphate (R03531, EC 3.6.1.66). Catalysed by XTP/dITP diphosphohydrolase: WK25_04670.
* 2'-Deoxyinosine 5'-phosphate => Deoxyinosine. 2'-Deoxyinosine 5'-phosphate + H2O <=> Deoxyinosine + Orthophosphate (R12958, EC 3.1.3.5). Catalysed by 5'/3'-nucleotidase: WK25_08820, WK25_20065.
* IDP <=> ITP. ATP + IDP <=> ADP + ITP (R00722, EC 2.7.4.6). Catalysed by nucleoside-diphosphate kinase: WK25_08780.
* dAMP <=> dADP. ATP + dAMP <=> ADP + dADP (R01547, EC 2.7.4.3). Catalysed by adenylate kinase: WK25_12360.
* dAMP => Deoxyadenosine. dAMP + H2O <=> Deoxyadenosine + Orthophosphate (R02088, EC 3.1.3.5). Catalysed by 5'/3'-nucleotidase: WK25_08820, WK25_20065.

Name of this pathway: Nucleotide metabolism - Burkholderia latens
KEGG pathway blat01232
Class: Pathway map

[Modules complete in this genome]
* Adenine ribonucleotide biosynthesis, IMP => ADP,ATP (M00049)
* Guanine ribonucleotide biosynthesis, IMP => GDP,GTP (M00050)
* Pyrimidine ribonucleotide biosynthesis, UMP => UDP/UTP,CDP/CTP (M00052)
* Deoxyribonucleotide biosynthesis, ADP/GDP/CDP/UDP => dATP/dGTP/dCTP/dUTP (M00053)
* Pyrimidine deoxyribonucleotide biosynthesis, UDP => dTTP (M00938)
* Guanine ribonucleotide degradation, GMP => Urate (M00959)
* Adenine ribonucleotide degradation, AMP => Urate (M00958)
